Ecoli_core_model (mpgerstl/tEFMA): Exchange
Organism: Escherichia coli str. K-12 substr. MG1655
20 reactions.

reaction | equation | compartment | EC | gene rule | PMID
EX_h_e: H+ exchange | H [extracellular] ⇌ H+ [external] | several | - | - | -
Boundary reactions, extracellular, leaves the system: Acetate; Acetaldehyde; 2-Oxoglutarate; Ethanol; Formate; D-Fructose; Fumarate; L-Glutamine; L-Glutamate; D-Lactate; L-Malate; Pyruvate; Succinate.
Boundary reactions, extracellular, both ways: CO2; D-Glucose; H2O; Ammonium; O2; Phosphate.